L-asparagine biosynthesis III (tRNA-dependent) in an organism or community that the file does not name
Subsystem of C_beijerinckii_13821 (DriesClose/Validation-PaRMMoSaHN), a genome-scale metabolic model of an organism or community that the file does not name. It holds 5 reactions and 7 genes.

1. L-Glutamine amidohydrolase, EC 3.5.1.38, 3.5.1.2
   H2O + L-Glutamine => NH3 + L-Glutamate  (cytosol)
   Genes: (EGBHEG_09965 or EGBHEG_20295) and EGBHEG_11540

2. D-Glutamine amidohydrolase, EC 3.5.1.38, 3.5.1.2
   H2O + D-Glutamine => NH3 + D-Glutamate  (cytosol)
   Genes: (EGBHEG_09965 or EGBHEG_20295) and EGBHEG_11540

3. L-Aspartate:tRNA(Asp) ligase (AMP-forming), EC 6.1.1.23
   ATP + L-Aspartate + tRNA(Asp) <=> PPi + H+ + AMP + L-Aspartyl-tRNA(Asp)  (cytosol)
   Genes: EGBHEG_01870 or EGBHEG_21625

4. L-Aspartate:tRNAAsn ligase (AMP-forming), EC 6.1.1.23
   ATP + L-Aspartate + tRNA(Asn) => PPi + H+ + AMP + Asp-tRNA(Asn)  (cytosol)
   Genes: EGBHEG_01870 or EGBHEG_21625

5. asparaginyl-tRNA synthase (glutamine-hydrolysing), EC 6.3.5.6
   2 H2O + ATP + L-Glutamine + Asp-tRNA(Asn) => Phosphate + 2 H+ + ADP + L-Glutamate + L-Asparagine + tRNA(Asn)  (cytosol)
   Genes: EGBHEG_01880 and EGBHEG_01885

Genes: EGBHEG_09965, EGBHEG_20295, EGBHEG_11540, EGBHEG_01870, EGBHEG_21625, EGBHEG_01880, EGBHEG_01885